Biosynthesis of nucleotide sugars - Fusobacterium animalis 4_8
KEGG pathway fus01250
Organism: Fusobacterium animalis 4_8 (Prokaryotes > Bacteria > Fusobacteriota > Fusobacterium)
The steps and any description are KEGG's general ones. This genome's genes are matched to them by orthology.
Only part of this genome's gene assignments is listed here.
Class: Pathway map

dTDP-6-deoxy-L-Tal biosynthesis, Glc-1P => dTDP-6-deoxy-L-Tal (module M01022, partly present)
1) D-Glucose 1-phosphate => dTDP-glucose. Reaction R02328.
2) dTDP-glucose => dTDP-4-oxo-6-deoxy-D-glucose. dTDP-glucose <=> dTDP-4-oxo-6-deoxy-D-glucose + H2O (R06513, EC 4.2.1.46). Catalysed by dTDP-glucose 4,6-dehydratase: HMPREF0409_01004.
3) dTDP-4-oxo-6-deoxy-D-glucose <=> dTDP-4-dehydro-beta-L-rhamnose (R06514, EC 5.1.3.13). Catalysed by dTDP-4-dehydrorhamnose 3,5-epimerase: HMPREF0409_01494.
4) dTDP-4-dehydro-beta-L-rhamnose => dTDP-6-deoxy-beta-L-talose. Reaction R10190 or R02776.

Further reactions
  D-Fructose 6-phosphate => D-Glucosamine 6-phosphate. L-Glutamine + D-Fructose 6-phosphate <=> L-Glutamate + D-Glucosamine 6-phosphate (R00768, EC 2.6.1.16). Catalysed by glutamine---fructose-6-phosphate transaminase (isomerizing): HMPREF0409_00159.
  Sedoheptulose 7-phosphate <=> D-glycero-beta-D-manno-Heptose 7-phosphate (R05645, EC 5.3.1.28). Catalysed by D-sedoheptulose 7-phosphate isomerase: HMPREF0409_02359.
  D-glycero-beta-D-manno-Heptose 7-phosphate => D-glycero-beta-D-manno-Heptose 1,7-bisphosphate. ATP + D-glycero-beta-D-manno-Heptose 7-phosphate <=> ADP + D-glycero-beta-D-manno-Heptose 1,7-bisphosphate (R05646, EC 2.7.1.167). Catalysed by D-glycero-beta-D-manno-heptose-7-phosphate kinase: HMPREF0409_02075.
  D-Ribulose 5-phosphate => D-Arabinose 5-phosphate. D-Arabinose 5-phosphate <=> D-Ribulose 5-phosphate (R01530, EC 5.3.1.13). Catalysed by arabinose-5-phosphate isomerase: HMPREF0409_00610.
  Sedoheptulose 7-phosphate <=> D-glycero-alpha-D-manno-Heptose 7-phosphate (R09769, EC 5.3.1.28). Catalysed by D-sedoheptulose 7-phosphate isomerase: HMPREF0409_02359.
  alpha-D-Galactose => alpha-D-Galactose 1-phosphate. ATP + alpha-D-Galactose <=> ADP + alpha-D-Galactose 1-phosphate (R01092, EC 2.7.1.6). Catalysed by galactokinase: HMPREF0409_01934.
  D-Glucose 1-phosphate => ADP-glucose. ATP + D-Glucose 1-phosphate <=> Diphosphate + ADP-glucose (R00948, EC 2.7.7.27). Catalysed by glucose-1-phosphate adenylyltransferase: HMPREF0409_00570.

Modules complete in this genome
  CMP-KDO biosynthesis, ribulose-5P => CMP-KDO (M00063)
  UDP-Gal biosynthesis, Gal => UDP-Gal (M00554)
  UDP-GlcNAc biosynthesis, prokaryotes, Fru-6P => UDP-GlcNAc (M00909)
  UDP-MurNAc biosynthesis, Fru-6P => UDP-MurNAc (M00995)
